One subsystem of Path2Models BMID000000141577, a genome-scale metabolic model of Bordetella bronchiseptica (strain ATCC BAA-588 / NCTC 13252 / RB50): 4 reactions and 13 genes.
The model assigns no subsystems; reactions are grouped by the KEGG pathway of their KEGG reaction, so a group may be only a fragment of its pathway. Arrows are two-way because the pipeline did not curate directions.

reaction | equation | compartment | EC | gene rule | PMID
D-Ribulose-5-phosphate 3-epimerase | D-xylulose 5-phosphate(2-) <=> D-ribulose 5-phosphate(2-) | intracellular | 5.1.3.1 | BB4624 or MetaCyc_BB4624_MONOMER | -
UTP:alpha-D-glucose-1-phosphate uridylyltransferase | H(+) + diphosphate(3-) + UDP-D-glucose(2-) <=> H(+) + UTP (3-) + alpha-D-glucose 1-phosphate(2-) | intracellular | 2.7.7.9 | BB3991 or MetaCyc_BB3991_MONOMER | -
UDP-glucose:NAD+ 6-oxidoreductase | H2O + UDP-D-glucose(2-) + 2 NAD(+) <=> 3 H(+) + 2 NADH(2-) + UDP-alpha-D-glucuronate(3-) | intracellular | 1.1.1.22 | BB4815 or MetaCyc_BB4815_MONOMER | -
2,5-dioxopentanoate:NADP+ 5-oxidoreductase | H2O + NADP(+) + 2,5-dioxopentanoate <=> 2 H(+) + 2-oxoglutarate + NADPH | intracellular | 1.2.1.-, 1.2.1.26, 1.2.1.3 | BB0651 or BB0677 or BB0744 or BB1563 or BB2388 or BB4643 or BB4965 | -

Genes: BB4624, MetaCyc_BB4624_MONOMER, BB3991, MetaCyc_BB3991_MONOMER, BB4815, MetaCyc_BB4815_MONOMER, BB0651, BB0677, BB0744, BB1563, BB2388, BB4643, BB4965

Subsystem: Pentose and glucuronate interconversions